bin_64_operams (gzampieri/coco_paper): Murein Biosynthesis
Organism: an organism or community that the file does not name
10 reactions and 6 genes.
The model file names no subsystems; reactions are grouped by the subsystem or pathway that their identifiers have in BiGG, VMH, KEGG or MetaCyc, so a group may be only a fragment of its pathway.

1. N-Acetylneuraminate pyruvate-lyase (ACNPLYS), EC 2.5.1.56
   N-Acetyl-D-mannosamine + H2O + Phosphoenolpyruvate → N-Acetylneuraminate + Phosphate  (cytosol)
   Genes: bin_64_operams__22_3

2. Murein D,D-carboxypeptidase (murein5p3p) (periplasm) (MDDCP5pp), EC 3.4.16.4
   H2O + Two linked disacharide pentapeptide and tripeptide murein units (uncrosslinked, middle of chain) → D-Alanine + Two linked disacharide tetrapeptide and tripeptide murein units (uncrosslinked, middle of chain)  (periplasm)

3. Murein polymerizing transglycosylase (MPTG)
   2 Undecaprenyl-diphospho-N-acetylmuramoyl-(N-acetylglucosamine)-L-ala-D-glu-meso-2,6-diaminopimeloyl-D-ala-D-ala [cytosol] → 2 H+ [cytosol] + 2 Undecaprenyl diphosphate [cytosol] + Two linked disacharide pentapeptide murein units (uncrosslinked, middle of chain) [periplasm]
   Genes: bin_64_operams__11_8 or bin_64_operams__13_8 or bin_64_operams__15_16 or bin_64_operams__69_4

4. Murein crosslinking transpeptidase 1A:(A2pm->D-ala) (periplasm) (MCTP1App)
   Two linked disacharide pentapeptide murein units (uncrosslinked, middle of chain) → D-Alanine + Two disacharide linked murein units, pentapeptide crosslinked tetrapeptide (A2pm->D-ala) (middle of chain)  (periplasm)
   Genes: bin_64_operams__6_17

5. Murein D,D-carboxypeptidase (murein5px4p) (periplasm) (MDDCP1pp), EC 3.4.16.4
   H2O + Two disacharide linked murein units, pentapeptide crosslinked tetrapeptide (A2pm->D-ala) (middle of chain) → D-Alanine + Two disacharide linked murein units, tetrapeptide corsslinked tetrapeptide (A2pm->D-ala) (middle of chain)  (periplasm)

6. Murein crosslinking transpeptidase 1B:(A2pm->A2pm) (periplasm) (MCTP1Bpp)
   Two linked disacharide pentapeptide murein units (uncrosslinked, middle of chain) → D-Alanyl-D-alanine + Two disacharide linked murein units, pentapeptide corsslinked tripeptide (A2pm->A2pm) (middle of chain)  (periplasm)
   Genes: bin_64_operams__6_17

7. Murein L,D-carboxypeptidase (murein5px3p) (periplasm) (MLDCP3App), EC 3.4.17.13
   H2O + Two disacharide linked murein units, pentapeptide corsslinked tripeptide (A2pm->A2pm) (middle of chain) → D-Alanyl-D-alanine + Two disacharide linked murein units, tripeptide crosslinked tripeptide (A2pm->A2pm) (middle of chain)  (periplasm)

8. Murein polymerizing transglycosylase 2 (three linked units) (MPTG2)
   Undecaprenyl-diphospho-N-acetylmuramoyl-(N-acetylglucosamine)-L-ala-D-glu-meso-2,6-diaminopimeloyl-D-ala-D-ala [cytosol] + Two linked disacharide pentapeptide murein units (uncrosslinked, middle of chain) [periplasm] → H+ [cytosol] + Undecaprenyl diphosphate [cytosol] + Three linked disacharide pentapeptide murein units (uncrosslinked, middle of chain) [periplasm]
   Genes: bin_64_operams__15_16 or bin_64_operams__69_4

9. Murein crosslinking transpeptidase 1A:(A2pm->D-ala) (periplasm) (MCTP2App)
   Three linked disacharide pentapeptide murein units (uncrosslinked, middle of chain) → 2 D-Alanine + Three disacharide linked murein units (pentapeptide crosslinked tetrapeptide (A2pm->D-ala) tetrapeptide corsslinked tetrapeptide (A2pm->D-ala)) (middle of chain)  (periplasm)
   Genes: bin_64_operams__6_17

10. Murein D,D-carboxypeptidase (murein5px4px4p) (periplasm) (MDDCP2pp), EC 3.4.16.4
   H2O + Three disacharide linked murein units (pentapeptide crosslinked tetrapeptide (A2pm->D-ala) tetrapeptide corsslinked tetrapeptide (A2pm->D-ala)) (middle of chain) → D-Alanine + Three disacharide linked murein units (tetrapeptide crosslinked tetrapeptide (A2pm->D-ala) & tetrapeptide corsslinked tetrapeptide (A2pm->D-ala)) (middle of chain)  (periplasm)

Genes: bin_64_operams__22_3, bin_64_operams__6_17, bin_64_operams__11_8, bin_64_operams__13_8, bin_64_operams__15_16, bin_64_operams__69_4